One subsystem of Arnold2014_WT_Cntl_Loopless (HAHerrmann/FluxSamplingCol0Fum2), a genome-scale metabolic model of Arabidopsis thaliana: 4 reactions and 6 genes.

1. F6P kinase, EC 2.7.1.105
   ATP + Fructose 6-phosphate -> Fructose 2,6-bisphosphate + H+, proton + ADP  (cytosol)
   Genes: 4*(F2KP) Closed in the default model.

2. F26BP phosphorylase, EC 3.1.3.46
   H2O, water + Fructose 2,6-bisphosphate -> Orthophosphate + Fructose 6-phosphate  (cytosol)
   Genes: 4*(F2KP) Closed in the default model.

3. S6P synthase, EC 2.4.1.14
   Fructose 6-phosphate + UDP-Glucose -> Sucrose-6-phosphate + Uridine diphosphate  (cytosol)
   Genes: 2*(SPS1F) or 4*(SPS1F) Closed in the default model.

4. S6P phosphorylase, EC 3.1.3.24
   H2O, water + Sucrose-6-phosphate -> Sucrose + Orthophosphate  (cytosol)
   Genes: 2*(AT2G35840 or SPP2) Closed in the default model.

Subsystem: sucrose synthesis